One subsystem of AUG25_reduced_model_CF_WT_P6_Bio141 (LewisLabUCSD/iCHO3K), a genome-scale metabolic model of an organism or community that the file does not name: 3 reactions and 199 genes.

- h2o + protein-omega-n-(adenosine-5'-diphosphate-d-ribosyl)-l-arginine -> protein-l-arginine + adpribose c15h21n5o14p2 in the cytosol. [Protein ADP-Ribosylarginine] Hydrolase, encoded by Adprh.
- atp c10h12n5o13p3 + protein-tyrosine -> adp c10h12n5o10p2 + protein tyrosine phosphate in the cytosol. Receptor Protein-Tyrosine Kinase, encoded by Fgr or Matk or Dyrk4 or Btk or Fyn or Clk1 or Insrr or Musk or Map2k3 or Flt4 or Epha3 or Ros1 or Styk1 or Tnk2 or Ltk or Erbb3 or Map2k4 or Tie1 or Fgfr2 or Fgfr3 or Tesk2 or Epha8 or LOC100774072 or Map2k7 or Fgfr1 or Tyro3 or Jak2 or Abl1 or Ptk6 or Hck or Bmx or Flt1 or Csk or Dyrk1b or Tyk2 or Jak3 or Met or Ephb6 or Tesk1 or LOC100771767 or Frk or LOC100774485 or Ttk or Clk4 or Itk or Pdgfrb or LOC100767740 or Epha4 or Tek or Ptk2b or Flt3 or Map2k2 or Dyrk2 or Kdr or Ephb2 or Pdgfra or Epha7 or Tec or Blk or Map2k5 or Igf1r or Ntrk3 or Erbb2 or Lmtk3 or Epha2 or Abl2 or Dyrk3 or Epha5 or Egfr or Epha1 or Fer or Mertk or Ephb1 or Kit or Dyrk1a or Fgfr4 or Jak1 or Ddr2 or Mst1r or Lmtk2 or Syk or Ret or Axl or Spryd3 or Pbk or Ror2 or Ptk2 or Alk or Insr or Peak1 or Tnk1 or Clk2 or Erbb4 or Clk3 or Prag1 or Fes or Csf1r or Ephb3 or Lck or Epha10 or Ror1 or Ephb4 or Src or Ntrk1 or Ddr1 or Lyn.
- h2o + protein tyrosine phosphate -> phosphate + protein-tyrosine in the cytosol. Protein-Tyrosine-Phosphate Phosphohydrolase, encoded by Mtmr3 or Ptprz1 or Ptpro or Cdkn3 or Ptprn2 or Dusp9 or Mtmr4 or Ptpn5 or Eya4 or Ptp4a2 or LOC100755361 or Dusp15 or Ssh2 or Dusp4 or Ptpre or Ptpn4 or LOC100757114 or Dusp18 or Dusp19 or Dusp2 or LOC100758361 or Ptpn20 or Dusp5 or Ptpn12 or Ptpn6 or Dusp22 or Cdc14b or Ubash3a or Ptprd or LOC100760949 or Ptpn1 or Dusp3 or Ptprg or Ptpn14 or Dusp26 or Ptprm or Ptprc or Ssh3 or LOC100762307 or Ptpn7 or Ptpn22 or Ptp4a1 or LOC100763249 or Dusp29 or Ptpmt1 or Pten or LOC100764354 or Dusp6 or Ptpn23 or Ptprr or Ptprh or Ptprb or Ptpn3 or Ptprj or Dusp7 or Cdc25b or Ptpn9 or LOC100766206 or Ptprf or Epm2a or Ptpru or Cdc25a or Dusp14 or Styxl2 or Dusp8 or LOC100768982 or Eya2 or Dusp1 or Ptpra or Pgp or Ptprs or Dusp11 or Ptpn11 or Dusp23 or Eya3 or Ptprt or Cdc14a or Eya1 or Ptp4a3 or Ssh1 or Ptpn18 or Cdc25c or Acp1 or Dusp10 or Ptprq or Dusp16 or Dusp12 or LOC103158664 or Ptpn2 or Ptpn21 or LOC113830718 or Dusp28.

Subsystem: PROTEIN MODIFICATION